One subsystem of EMBL GEMs Actinomyces neuii subsp neuii DSM 8576, a genome-scale metabolic model of Actinomyces neuii subsp neuii DSM 8576: 20 reactions and 13 genes.
The model file names no subsystems; reactions are grouped by the subsystem or pathway that their identifiers have in BiGG, VMH, KEGG or MetaCyc, so a group may be only a fragment of its pathway.

- Acetyl-CoA + L-Homoserine <=> CoA + O Acetyl L homoserine in the cytosol. Homoserine O trans acetylase (EC 2.3.1.31), encoded by WP_024331380.1 or WP_081638909.1.
- Hydrogen sulfide + O Acetyl L homoserine => Acetate + H+ + L-Homocysteine in the cytosol. O acetylhomoserine  thiol  lyase (EC 2.5.1.49), encoded by WP_024331380.1 or WP_024331605.1.
- 5-Methyltetrahydrofolate + L-Homocysteine => H+ + L-Methionine + 5,6,7,8-Tetrahydrofolate in the cytosol. Methionine synthase (EC 2.1.1.13), encoded by WP_024332413.1.
- ATP + H2O + L-Methionine => S-Adenosyl-L-methionine + Phosphate + Diphosphate in the cytosol. Methionine adenosyltransferase (EC 2.5.1.6), encoded by WP_024331678.1.
- S-Adenosyl-L-methionine + Cytosine <=> S-Adenosyl-L-homocysteine + H+ + 5-Methylcytosine in the cytosol. Cytosine 5 methyltransferase (EC 2.1.1.37), encoded by WP_029769104.1.
- S-Adenosyl-L-homocysteine + H2O => Adenine + S-Ribosyl-L-homocysteine in the cytosol. S-adenosylhomocysteine nucleosidase (EC 3.2.2.9), encoded by WP_024332020.1.
- S-Ribosyl-L-homocysteine => 4,5-dihydroxy-2,3-pentanedione + L-Homocysteine in the cytosol. S-ribosylhomocysteine cleavage enzyme (EC 4.4.1.21), encoded by WP_024332019.1.
- 4,5-dihydroxy-2,3-pentanedione => (2R,4S)-2-methyl-2,4-dihydroxydihydrofuran-3-one in the cytosol. 4,5-dihydroxy-2,3-pentanedione cyclization (spontaneous), spontaneous (no gene).
- H2O + (2R,4S)-2-methyl-2,4-dihydroxydihydrofuran-3-one => (2R,4S)-2-methyl-2,3,3,4-tetrahydroxytetrahydrofuran in the cytosol. (2R,4S)-2-methyl-2,3,3,4-tetrahydroxytetrahydrofuran synthesis (spontaneous), spontaneous (no gene).
- Hydrogen peroxide + L-Methionine => H2O + L-Methionine Sulfoxide in the cytosol. Methionine oxidation (spontaneous), spontaneous (no gene).
- L-Methionine Sulfoxide + Reduced thioredoxin => H2O + L-Methionine + Oxidized thioredoxin in the cytosol. L-methionine-S-oxide reductase (EC 1.8.4.14), encoded by WP_024330822.1 and WP_029769248.1.
- Hydrogen peroxide + L-Methionine => H2O + L-methionine-R-sulfoxide in the cytosol. Methionine oxidation 2 (spontaneous), spontaneous (no gene).
- L-methionine-R-sulfoxide + Reduced thioredoxin => H2O + L-Methionine + Oxidized thioredoxin in the cytosol. L-methionine-R-sulfoxide reductase (EC 1.8.4.14), encoded by WP_024332318.1 or (WP_024330822.1 and WP_024332318.1).
- L-Cysteine + O Acetyl L homoserine => Acetate + L-Cystathionine + H+ in the cytosol. Metb1 (EC 2.5.1.48), encoded by WP_024331605.1.
- L-Cystathionine + H2O => 2-Oxobutanoate + L-Cysteine + Ammonium in the cytosol. Cystathionine g lyase (EC 4.4.1.1), encoded by WP_024331605.1.
- L-Cysteine + O-Succinyl-L-homoserine => L-Cystathionine + H+ + Succinate in the cytosol. O-succinylhomoserine lyase (L-cysteine) (EC 2.5.1.48), encoded by WP_024331605.1.
- L-Cystathionine + H2O => L-Homocysteine + Ammonium + Pyruvate in the cytosol. Cystathionine b-lyase (EC 4.4.1.8), encoded by WP_024331380.1 or WP_024332143.1 or WP_029769531.1.
- L-Homoserine + Succinyl-CoA => CoA + O-Succinyl-L-homoserine in the cytosol. Homoserine O-succinyltransferase (EC 2.3.1.46), no gene assigned.
- Hydrogen sulfide + O-Succinyl-L-homoserine => H+ + L-Homocysteine + Succinate in the cytosol. O-succinylhomoserine lyase (H2S) (EC 2.5.1.48), encoded by WP_024331380.1 or WP_024331605.1.
- H2O + O-Succinyl-L-homoserine => 2-Oxobutanoate + H+ + Ammonium + Succinate in the cytosol. O succinylhomoserine lyase  elimination   reversible (EC 4.2.99.9), encoded by WP_024331605.1 or WP_024332143.1.

Genes: WP_024332020.1, WP_024331380.1, WP_024331605.1, WP_024332143.1, WP_029769531.1, WP_029769104.1, WP_081638909.1, WP_024331678.1, WP_024332413.1, WP_024330822.1, WP_029769248.1, WP_024332318.1, WP_024332019.1

Subsystem: Methionine Metabolism